One subsystem of Path2Models BMID000000142758, a genome-scale metabolic model of Streptococcus salivarius (strain 57.I): 3 reactions and 2 genes.
The model assigns no subsystems; reactions are grouped by the KEGG pathway of their KEGG reaction, so a group may be only a fragment of its pathway. Arrows are two-way because the pipeline did not curate directions.

1. L-Valine:2-oxoglutarate aminotransferase, EC 2.6.1.42, 2.6.1.6
   3-methyl-2-oxobutanoate + L-glutamate <=> L-valine zwitterion + 2-oxoglutarate  (intracellular)
   Genes: Ssal_01567 or Ssal_00403

2. L-Isoleucine:2-oxoglutarate aminotransferase, EC 2.6.1.42, 2.6.1.67
   2-oxoglutarate + L-isoleucine zwitterion <=> (S)-3-methyl-2-oxovalerate + L-glutamate  (intracellular)
   Genes: Ssal_01567

3. L-Leucine:2-oxoglutarate aminotransferase, EC 2.6.1.42, 2.6.1.6, 2.6.1.67
   4-methyl-2-oxopentanoate + L-glutamate <=> L-leucine zwitterion + 2-oxoglutarate  (intracellular)
   Genes: Ssal_01567

Subsystem: Glucosinolate biosynthesis